KBase model GCF_000830885.1: Exchange and demand reactions
Organism: Dehalococcoides mccartyi CG5
53 reactions.

Boundary reactions, extracellular space, leaves the system: Arsenate; Gly-Gln; CO2; Vitamin B12r; Gly-Tyr; Gly-Phe; ala-L-asp-L; Gly-Leu; Gly-Cys; ala-L-glu-L; L-Lysine; L-Isoleucine; Hg2+; gly-glu-L; met-L-ala-L; Ala-His; Gly-Met; L-Leucine; Cys-Gly; ala-L-Thr-L; Ala-Gln; L-Valine; Cd2+; Arsenite; Cbl; L-alanylglycine; Ala-Leu; gly-pro-L; BIOT; gly-asn-L; gly-asp-L; PPi; Vitamin B12; Pb.
Boundary reactions, extracellular space, both ways: Fe2+; Co2+; Zn2+; Mg; Cl-; Mn2+; fe3; D-Glucose; NH3; Na+; Phosphate; Ca2+; K+; O2; H+; H2O; Cu2+; Sulfate.
Boundary reactions, cytosol, leaves the system: Biomass.